Phospholipid Biosynthesis in an organism or community that the file does not name
Subsystem of ThominisUnknown (maureencarey/paradigm), a genome-scale metabolic model of an organism or community that the file does not name. It holds 10 reactions and 10 genes.
The model file names no subsystems; reactions are grouped by the subsystem or pathway that their identifiers have in BiGG, VMH, KEGG or MetaCyc, so a group may be only a fragment of its pathway.

1. 1 phosphatidylinositol 3 5 bisphosphate 5 phosphatase  yeast specific
   H2O + 0.01 1 Phosphatidyl D myo inositol 3 5 bisphosphate yeast specific -> Phosphate + 0.01 Phosphatidyl 1D myo 3 inositol yeast specific  (cytoplasm)
   Genes: THOM_0378-t26_1-p1 or THOM_0539-t26_1-p1

2. 1 phosphatidylinositol 3 kinase  yeast specific
   ATP + 0.01 Phosphatidyl 1D myo inositol yeast specific -> ADP + H+ + 0.01 Phosphatidyl 1D myo 3 inositol yeast specific  (cytoplasm)
   Genes: THOM_0864-t26_1-p1

3. Diacylglycerol cholinephosphotransferase  yeast specific
   0.01 1 2 Diacylglycerol yeast specific + CDPcholine -> CMP + H+ + 0.01 Phosphatidylcholine yeast specific  (cytoplasm)
   Genes: THOM_2194-t26_1-p1

4. Ethanolaminephosphotransferase  yeast specific
   0.01 1 2 Diacylglycerol yeast specific + CDPethanolamine -> CMP + H+ + 0.01 Phosphatidylethanolamine yeast specific  (cytoplasm)
   Genes: THOM_2194-t26_1-p1

5. 1 phosphatidylinositol 4 5 bisphosphate 5 phosphatase  yeast specific
   H2O + 0.01 1 Phosphatidyl D myo inositol 4 5 bisphosphate yeast specific -> Phosphate + 0.01 Phosphatidyl 1D myo 4 inositol yeast specific  (cytoplasm)
   Genes: THOM_0378-t26_1-p1 or THOM_3110-t26_1-p1

6. CDP Diacylglycerol synthetase  yeast specific
   CTP + H+ + 0.01 Phosphatidate yeast specific -> 0.01 CDPdiacylglycerol yeast specific + Diphosphate  (cytoplasm)
   Genes: THOM_2447-t26_1-p1

7. CDP diacylglycerol  serine O phosphatidyltransferae  yeast specific  mitochondrial
   0.01 CDPdiacylglycerol yeast specific + Glycerol 3-phosphate -> CMP + H+ + 0.01 Phosphatidylglycerophosphate yeast specific  (cytoplasm)
   Genes: THOM_1830-t26_1-p1

8. Phosphatidylinositol 4 kinase  yeast specific
   ATP + 0.01 Phosphatidyl 1D myo inositol yeast specific -> ADP + H+ + 0.01 Phosphatidyl 1D myo 4 inositol yeast specific  (cytoplasm)
   Genes: THOM_2126-t26_1-p1 or THOM_2542-t26_1-p1

9. Phosphatidylserine decarboxylase  yeast specific  vacuolar
   H+ + 0.01 Phosphatidylserine yeast specific -> CO2 + 0.01 Phosphatidylethanolamine yeast specific  (cytoplasm)
   Genes: THOM_1381-t26_1-p1

10. Phosphatidylserine decarboxylase  yeast specific  Golgi
   H+ + 0.01 Phosphatidylserine yeast specific -> CO2 + 0.01 Phosphatidylethanolamine yeast specific  (cytoplasm)
   Genes: THOM_1381-t26_1-p1